Lactobacillus paracasei subsp. paracasei Lpp14 (Tjmoutinho/Lactobacillus): Amino sugar and nucleotide sugar metabolism
Organism: Lacticaseibacillus paracasei subsp. paracasei Lpp14
11 reactions and 12 genes.
The model file names no subsystems; reactions are grouped by the subsystem or pathway that their identifiers have in BiGG, VMH, KEGG or MetaCyc, so a group may be only a fragment of its pathway.

reaction | equation | compartment | EC | gene rule | PMID
rxn01505_c: N-Acetyl-D-glucosamine 1-phosphate 1,6-phosphomutase | N-Acetyl-D-glucosamine 6-phosphate <-> N-Acetyl-D-glucosamine1-phosphate | cytosol | 5.4.2.3 | 1256204_._3_._peg_._2509 | -
rxn00293_c: UTP:N-acetyl-alpha-D-glucosamine-1-phosphate uridylyltransferase | UTP + N-Acetyl-D-glucosamine1-phosphate <-> PPi + UDP-N-acetylglucosamine | cytosol | 2.7.7.23 | (1256204_._3_._peg_._1988 and 1256204_._3_._peg_._1988) or 1256204_._3_._peg_._475 | -
rxn00295_c: UDP-N-acetyl-D-glucosamine 4-epimerase | UDP-N-acetylglucosamine <-> UDP-N-acetyl-D-galactosamine | cytosol | 5.1.3.2, 5.1.3.7 | 1256204_._3_._peg_._2165 or 1256204_._3_._peg_._2646 | -
rxn00461_c: Phosphoenolpyruvate:UDP-N-acetyl-D-glucosamine 1-carboxyvinyl-transferase | UDP-N-acetylglucosamine + Phosphoenolpyruvate <-> Phosphate + UDP-N-acetylglucosamine enolpyruvate | cytosol | 2.5.1.7 | 1256204_._3_._peg_._2001 | -
rxn02285_c: UDP-N-acetylmuramate:NADP+ oxidoreductase | NADP + UDP-MurNAc <-> NADPH + H+ + UDP-N-acetylglucosamine enolpyruvate | cytosol | 1.1.1.158, 1.3.1.98 | 1256204_._3_._peg_._940 | -
rxn00297_c: UDP-N-acetyl-D-glucosamine 2-epimerase | UDP-N-acetylglucosamine -> UDP-N-acetyl-D-mannosamine | cytosol | 5.1.3.14 | - | -
rxn01484_c: N-Acetyl-D-glucosamine-6-phosphate amidohydrolase | H2O + N-Acetyl-D-glucosamine 6-phosphate <-> Acetate + D-Glucosamine phosphate | cytosol | 3.5.1.25 | 1256204_._3_._peg_._1407 or 1256204_._3_._peg_._2728 | -
rxn00552_c: D-glucosamine-6-phosphate aminohydrolase (ketol isomerizing) | H2O + D-Glucosamine phosphate -> NH3 + D-fructose-6-phosphate | cytosol | 3.5.99.6 | 1256204_._3_._peg_._55 | -
rxn01485_c: D-Glucosamine 1-phosphate 1,6-phosphomutase | D-Glucosamine1-phosphate <-> D-Glucosamine phosphate | cytosol | 5.4.2.10 | 1256204_._3_._peg_._486 | -
rxn03638_c: Acetyl-CoA:D-glucosamine-1-phosphate N-acetyltransferase | Acetyl-CoA + D-Glucosamine1-phosphate -> CoA + H+ + N-Acetyl-D-glucosamine1-phosphate | cytosol | 2.3.1.157 | 1256204_._3_._peg_._1988 and 1256204_._3_._peg_._1988 | -
rxn01455_c: ATP:D-galacturonate 1-phosphotransferase | ATP + D-Galacturonate <-> ADP + H+ + D-Galacturonate 1-phosphate | cytosol | 2.7.1.44 | 1256204_._3_._peg_._1039 | -

Genes: 1256204_._3_._peg_._2165, 1256204_._3_._peg_._2646, 1256204_._3_._peg_._2509, 1256204_._3_._peg_._1407, 1256204_._3_._peg_._2728, 1256204_._3_._peg_._55, 1256204_._3_._peg_._940, 1256204_._3_._peg_._2001, 1256204_._3_._peg_._1988, 1256204_._3_._peg_._1039, 1256204_._3_._peg_._486, 1256204_._3_._peg_._475